EMBL GEMs Actinomyces neuii subsp neuii DSM 8576, a genome-scale metabolic model of Actinomyces neuii subsp neuii DSM 8576: subsystems with one or two reactions
The model file names no subsystems; reactions are grouped by the subsystem or pathway that their identifiers have in BiGG, VMH, KEGG or MetaCyc, so a group may be only a fragment of its pathway.

Lipids
- Acetyl-CoA + Decanoyl CoA <=> 3-Oxododecanoyl-CoA + CoA in the cytosol. Acetyl CoA C acyltransferase  decanoyl CoA (EC 2.3.1.16), no gene assigned.
- NAD+ + Decanoyl CoA <=> Trans-Dec-2-enoyl-CoA + H+ + NADH in the cytosol. Acyl CoA dehydrogenase  decanoyl CoA (EC 1.1.1, 1.3.99.3), encoded by WP_024330680.1 or WP_024330862.1.

Aminosugars metabolism
- N-Acetyl-D-glucosamine 6-phosphate <=> N-Acetyl-D-glucosamine 1-phosphate in the cytosol. Phosphoacetylglucosamine mutase (EC 5.4.2.3), encoded by WP_024331042.1.

Nucleotide Metabolism
- AMP + Inorganic triphosphate <=> ADP + Diphosphate in the cytosol. Adenylate kinase (Inorganic triphosphate) (EC 2.7.4.3), encoded by WP_024331093.1.
- H+ + H2O + 5-Methylcytosine <=> Ammonium + Thymine in the cytosol. 5-Methylcytosine aminohydrolase (EC 3.5.4.1), encoded by WP_024331936.1.

Nucleotides
- DAMP + DATP <=> 2 DADP in the cytosol. Adenylate kinase (d form), encoded by WP_024331093.1.

IMP Biosynthesis
- 5-amino-1-(5-phospho-D-ribosyl)imidazole + CO2 <=> 5-amino-1-(5-phospho-D-ribosyl)imidazole-4-carboxylate + H+ in the cytosol. Phosphoribosylaminoimidazole carboxylase (EC 4.1.1.21), encoded by WP_024330980.1 and WP_051141873.1.

TCA cycle
- NAD+ + Dihydrolipoamide => H+ + NADH + Lipoamide in the cytosol. Pyruvate dehydrogenase (dihydrolipoamide dehydrogenase) reversible (EC 1.8.1.4), encoded by WP_024332368.1.
- 2-Oxoglutarate + H+ + Lipoamide <=> CO2 + S Succinyldihydrolipoamide in the cytosol. Oxoglutarate dehydrogenase (lipoamide) (EC 1.2.4.2), no gene assigned.

Glycerolipid metabolism
- D-Glyceraldehyde + H+ + NADPH => Glycerol + NADP+ in the cytosol. Alcohol dehydrogenase  glycerol  NADP (EC 1.1.1.72), encoded by WP_024332398.1.
- ATP + Dihydroxyacetone => ADP + Dihydroxyacetone phosphate + H+ in the cytosol. Dihydroxyacetone kinase (EC 2.7.1.29), encoded by WP_024332177.1.

Ubiquinone Biosynthesis
- 2-Demethylmenaquinone 8 + S-Adenosyl-L-methionine + H+ => S-Adenosyl-L-homocysteine + Menaquinol 8 in the cytosol. S-adenosylmethione:2-demthylmenaquinone methyltransferase (menaquinone 8), encoded by WP_081638901.1.

Starch metabolism
- 199 H2O + Amylose (n=300 repeat units, alpha-1,4-glc) => 100 D-Glucose + 100 Maltose in the extracellular space. Amylose hydrolysis by alpha-1,4-amylase, encoded by WP_024330580.1.

beta-Alanine metabolism
- Beta-Alanine + Pyruvate <=> L-Alanine + Malonate semialdehyde in the cytosol. B alanine pyruvate aminotransferase (EC 2.6.1.18), no gene assigned.

Aromatic Compound degradation
- CoA + 4 H+ + O-Succinylbenzoyl-CoA <=> Succinyl-CoA + Benzoyl-CoA in the cytosol. Benzoylsuccinyl-CoA thiolase, no gene assigned.
- 4 H+ + Succinyl-CoA + Benzoate <=> Succinate + Benzoyl-CoA in the cytosol. Succinyl:benzoate CoA transferase, no gene assigned.

Redox Metabolism
- 2 H+ [cytosol] + Menaquinol 8 [cytosol] + 0.5 O2 [cytosol] => H2O [cytosol] + Menaquinone 8 [cytosol] + 2 H+ [extracellular space]. CYTBD2, encoded by WP_024331470.1 and WP_024331472.1 and WP_029769300.1 and WP_051141842.1.

Secondary transporters
- 2-Dehydro-3-deoxy-D-gluconate [extracellular space] + H+ [extracellular space] <=> 2-Dehydro-3-deoxy-D-gluconate [cytosol] + H+ [cytosol]. 2-dehydro-3-deoxy-D-gluconate transport via proton symport, reversible, no gene assigned.
- H+ [extracellular space] + D-Sorbitol [extracellular space] => H+ [cytosol] + D-Sorbitol [cytosol]. D sorbitol transport in via proton symport, no gene assigned.

Folate biosynthesis
- Dihydroneopterin => Glycolaldehyde + 2 Amino 4 hydroxy 6 hydroxymethyl 7 8 dihydropteridine in the cytosol. Dihydroneopterin aldolase, no gene assigned.

Riboflavin metabolism
- GTP + 3 H2O => Formate + 2 H+ + Diphosphate + 2 5 Diamino 6 hydroxy 4 5 phosphoribosylamino pyrimidine in the cytosol. GTP cyclohydrolase II, encoded by WP_024332110.1.
- H+ + H2O + 2 5 Diamino 6 hydroxy 4 5 phosphoribosylamino pyrimidine => 5-Amino-6-(5'-phosphoribosylamino)uracil + Ammonium in the cytosol. Diaminohydroxyphosphoribosylaminopyrimidine deaminase, encoded by WP_024332112.1.

Valine, leucine and isoleucine degradation
- H2O + 2-Methylprop-2-enoyl-CoA => (S)-3-Hydroxyisobutyryl-CoA in the cytosol. 3-hydroxyacyl-CoA dehydratase (3-hydroxyisobutyryl-CoA) (mitochondria) (EC 4.2.1.17), no gene assigned.

Fatty acid synthesis
- Decanoyl-ACP (n-C10:0ACP) + 3 H+ + Malonyl-[acyl-carrier protein] + 2 NADPH => Acyl carrier protein + CO2 + Dodecanoyl-ACP (n-C12:0ACP) + H2O + 2 NADP+ in the cytosol. Fatty acid biosynthesis (n-C12:0), no gene assigned.

Fructose and mannose metabolism
- D-Fructose 1-phosphate <=> Dihydroxyacetone phosphate + D-Glyceraldehyde in the cytosol. D Fructose 1 phosphate D glyceraldehyde 3 phosphate lyase (EC 4.1.2.13), encoded by WP_024331862.1.
- NAD+ + D-Sorbitol => D-Fructose + H+ + NADH in the cytosol. D sorbitol dehydrogenase  D fructose producing (EC 1.1.1.15), encoded by WP_081638869.1.

Methane metabolism
- Formate + NAD+ => CO2 + NADH in the cytosol. Formate dehydrogenase (EC 1.2.1.2), encoded by WP_024330669.1 and WP_024330670.1.

Phosphate and sulfur
- O2 + Ethanesulfonate + Flavin mononucleotide reduced => Acetaldehyde + FMN + H+ + H2O + Sulfite in the cytosol. FMN dependent monooxygenase  ethanesulfonate, no gene assigned.

Glycogen Metabolism
- 1124 H2O + Glycogen (n=1500 repeat units) (glc alpha 1,4/6 glc) => 750 D-Glucose + 375 Maltose in the extracellular space. Glycogen hydrolysis by samylases, encoded by WP_024330580.1.

Glyoxylate and dicarboxylate metabolism
- Glycolate + O2 => Glyoxylate + Hydrogen peroxide in the cytosol. Glycolate oxidase (EC 1.1.3.15), encoded by WP_070454750.1.
- Glyoxylate + L-Serine <=> Glycine + Hydroxypyruvate in the cytosol. Serine-glyoxilate aminotransferase (EC 2.6.1.45), no gene assigned.

Glutathione metabolism
- 2 Reduced glutathione + Hydrogen peroxide => Oxidized glutathione + 2 H2O in the cytosol. Glutathione peridoxase (EC 1.11.1.9), encoded by WP_024330570.1.

Butanoate metabolism
- CO2 + H2O <=> H+ + Bicarbonate in the cytosol. HCO3 equilibration reaction (EC 4.2.1.1), spontaneous (no gene).

Glycine, serine, alanine, and threonine metabolism
- L-Homoserine + NAD+ <=> L-Aspartate 4-semialdehyde + H+ + NADH in the cytosol. HSDx (EC 1.1.1.3), encoded by WP_024330914.1.

Channel-type facilitator
- Potassium [cytosol] + H+ [extracellular space] => H+ [cytosol] + Potassium [extracellular space]. Potassium transport out via proton antiport, encoded by WP_024331809.1 or WP_024331810.1 or WP_081638928.1.

Starch and sucrose metabolism
- H2O + Maltose => 2 D-Glucose in the cytosol. Alpha glucosidase (EC 3.2.1.20), encoded by WP_024330741.1.

Vitamins and Cofactor Biosynthesis
- 2-C-methyl-D-erythritol 2,4-cyclodiphosphate + H+ + Ferredoxin (reduced form 4:2) => 1-hydroxy-2-methyl-2-(E)-butenyl 4-diphosphate + H2O + Ferredoxin (oxidized form 4:2) in the cytosol. 2C-methyl-D-erythritol 2,4 cyclodiphosphate dehydratase, encoded by WP_024332067.1.
- D-4'-Phosphopantothenate + CTP + L-Cysteine => N-((R)-4-Phosphopantothenoyl)-L-cysteine + CDP + H+ + Phosphate in the cytosol. Phosphopantothenate-cysteine ligase (EC 6.3.2.5), encoded by WP_024331679.1.

Inositol phosphate metabolism
- D-Glucose 6-phosphate => 1D-myo-Inositol 1-phosphate in the cytosol. Myo Inositol 1 phosphate synthase (EC 5.5.1.4), no gene assigned.

Inositol Metabolism
- CoA + Malonate semialdehyde + NAD+ => Acetyl-CoA + CO2 + NADH in the cytosol. Methylmalonate-semialdehyde dehydrogenase (malonic semialdehyde) (EC 1.2.1.27), encoded by WP_024331957.1.

Propanoate metabolism
- CoA + NAD+ + (S)-Methylmalonate semialdehyde => CO2 + NADH + Propanoyl-CoA in the cytosol. (S)-Methylmalonate semialdehyde:NAD+ oxidoreductase (CoA-propanoylating) (EC 1.2.1.27), encoded by WP_024331957.1.
- ATP + Bicarbonate + Propanoyl-CoA => ADP + H+ + (S)-Methylmalonyl-CoA + Phosphate in the cytosol. Propionyl-CoA carboxylase (EC 6.4.1.3), encoded by WP_024331208.1.

Sugar Metabolism
- Maltoheptaose => Maltooligosyltrehalose in the cytosol. MOTS, encoded by WP_024331739.1.
- H2O + Maltooligosyltrehalose => Maltopentaose + Trehalose in the cytosol. MOTH, encoded by WP_029769395.1.

NAD Metabolism
- ATP + Deamino-NAD+ + L-Glutamine + H2O => AMP + L-Glutamate + H+ + NAD+ + Diphosphate in the cytosol. Nicotinate-mononucleotide adenylyltransferase (EC 6.3.5.1), encoded by WP_024331148.1.
- H2O + NMN => Phosphate + N Ribosylnicotinamide C11H15N2O5 in the cytosol. Nicotinamide ribonucleotide phosphohydrolase (EC 3.1.3.5), no gene assigned.

Nicotinate and nicotinamide metabolism
- H+ + Nicotinate + 5-Phospho-alpha-D-ribose 1-diphosphate => Nicotinate D-ribonucleotide + Diphosphate in the cytosol. NAPRTase (EC 2.4.2.11), encoded by WP_024331229.1.

Biomass and maintenance functions
- ATP + H2O => ADP + H+ + Phosphate in the cytosol. Nucleoside-triphosphatase (ATP) (EC 3.6.4.9), encoded by WP_024330930.1 or WP_024331373.1 or WP_024331837.1.
- ATP + H2O => ADP + H+ + Phosphate in the cytosol. ATP maintenance requirement (EC 3.6.1.15, 3.6.1.3, 3.6.1.5), spontaneous (no gene).

Nitrite metabolism
- Nitrate + Reduced thioredoxin => H2O + Nitrite + Oxidized thioredoxin in the cytosol. NTRARz, encoded by WP_024330999.1.

Sulfur metabolism
- H2O + 3'-Phosphoadenylyl sulfate => 2 H+ + Adenosine 3',5'-bisphosphate + Sulfate in the cytosol. PAPSSH (EC 3.6.2.2), no gene assigned.

Respiration
- ATP + Diphosphate => ADP + Inorganic triphosphate in the cytosol. Polyphosphate kinase, encoded by WP_029769556.1.

CoA Biosynthesis
- D-4'-Phosphopantothenate + ATP + L-Cysteine => N-((R)-4-Phosphopantothenoyl)-L-cysteine + AMP + H+ + Diphosphate in the cytosol. 4'-Phosphopantothenate:L-cysteine ligase (EC 6.3.2.5), encoded by WP_024331679.1.

Histidine metabolism
- ATP + Alpha-D-Ribose 5-phosphate <=> AMP + H+ + 5-Phospho-alpha-D-ribose 1-diphosphate in the cytosol. Phosphoribosylpyrophosphate synthetase (EC 2.7.6.1), encoded by WP_024331304.1.

Raffinose Metabolism
- H2O + Raffinose => D-Fructose + Melibiose in the cytosol. Raffinose hydrolyzing enzyme (EC 3.2.1.26), encoded by WP_024330568.1.

Cofactor Metabolism
- Isochorismate + Succinic semialdehyde => 2-Succinyl-6-hydroxy-2,4-cyclohexadiene-1-carboxylate + Pyruvate in the cytosol. SHCHCS, encoded by WP_051141878.1.

Glycogen and sucrose metabolism
- D-Fructose 6-phosphate + UDPglucose => H+ + Sucrose 6-phosphate + UDP in the cytosol. Sucrose phosphate synthase (EC 2.4.1.14), no gene assigned.

Alanine, aspartate and glutamate metabolism
- Pyruvate + L-Serine <=> L-Alanine + Hydroxypyruvate in the cytosol. Serine-pyruvate aminotransferase (EC 2.6.1.51), no gene assigned.

Oxidoreduction of electron transfer metabolites
- H+ + NADPH + Succinyl-CoA <=> CoA + NADP+ + Succinic semialdehyde in the cytosol. Succinyl-coA reductase (NADPH) (EC 1.2.1.76), encoded by WP_024332213.1.

Cofactor and Prosthetic Group Metabolism
- Hydrogen peroxide + Reduced thioredoxin => 2 H2O + Oxidized thioredoxin in the cytosol. Hydrogen peroxide reductase (thioredoxin) (EC 1.11.1.16), encoded by WP_024330822.1 and WP_024330881.1.

Thiamine metabolism
- H2O + Thiamin => 4-Amino-5-hydroxymethyl-2-methylpyrimidine + 4-Methyl-5-(2-hydroxyethyl)-thiazole + H+ in the cytosol. Thiaminase (EC 3.5.99.2), no gene assigned.

Amino acids and related molecules
- L-Cysteine + H2O => H+ + Hydrogen sulfide + Ammonium + Pyruvate in the cytosol. Tryptophanase  L cysteine (EC 4.4.1.1, 4.4.1.28, 4.4.1.8), encoded by WP_024332143.1.

Tryptophan metabolism
- 2-Oxoglutarate + L-Tryptophan <=> L-Glutamate + Indolepyruvate in the cytosol. Tryptophan transaminase (EC 2.6.1.27), encoded by WP_024330825.1 or WP_024331255.1.

Aminosugar metabolism
- H2O + UDP-N-acetyl-D-glucosamine => N-Acetyl-D-mannosamine + H+ + UDP in the cytosol. UDP-N-acetyl-D-glucosamine 2-epimerase (Hydrolysis) (EC 5.1.3.7), encoded by WP_024331127.1.